GCF_009874135.1 (pascalaldo/bigg_models_data): Lipids
Organism: an organism or community that the file does not name
4 reactions and 4 genes.
The model file names no subsystems; reactions are grouped by the subsystem or pathway that their identifiers have in BiGG, VMH, KEGG or MetaCyc, so a group may be only a fragment of its pathway.

reaction | equation | compartment | EC | gene rule | PMID
ACACT5r_1: Acetyl CoA C acyltransferase  decanoyl CoA | Acetyl-CoA + Decanoyl CoA <-> 3-Oxododecanoyl-CoA + CoA | cytosol | 2.3.1.16 | - | -
ACOAD4_1: Acyl CoA dehydrogenase  decanoyl CoA | Decanoyl CoA + NAD+ <-> Trans-Dec-2-enoyl-CoA + H+ + NADH | cytosol | 1.3.99.3 | CLOINNGCF_009874135_02555 | -
ACOAD7: Acyl-CoA dehydrogenase (hexadecanoyl-CoA) | NAD+ + Palmitoyl-CoA (n-C16:0CoA) <-> H+ + Trans-Hexadec-2-enoyl-CoA + NADH | cytosol | - | CLOINNGCF_009874135_02555 | -
KAS2: B-ketoacyl synthetase (n-C14:0) | Acetyl-CoA + 17 H+ + 6 Malonyl CoA + 12 NADPH -> 6 CO2 + 7 CoA + 5 H2O + 12 NADP+ + Tetradecanoate (n-C14:0) | cytosol | 2.3.1.41 | CLOINNGCF_009874135_08815 and CLOINNGCF_009874135_08820 and CLOINNGCF_009874135_08825 | -